Organism: Homo sapiens
Category: Metabolic

Description
A triglyceride (TG, triacylglycerol, TAG, or triacylglyceride) is an ester derived from glycerol and three fatty acids. Triglycerides are the main constituents of body fat in humans and other animals, as well as vegetable fat. They are also present in the blood to enable the bidirectional transference of adipose fat and blood glucose from the liver, and are a major component of human skin oils. (Wikipedia) De novo biosynthesis of triglycerides is also known as the phosphatidic acid pathway, and it is mainly associated with the liver and adipose tissue. All membrane-localized enzymes are coloured dark green in the image. First, dihydroxyacetone phosphate (or glycerone phosphate) from glycolysis is used by the cytosolic enzyme glycerol-3-phosphate dehydrogenase [NAD(+)] to synthesize sn-glycerol 3-phosphate. Second, the mitochondrial outer membrane enzyme glycerol-3-phosphate acyltransferase esterifies an acyl-group to the sn-1 position of sn-glycerol 3-phosphate to form 1-acyl-sn-glycerol 3-phosphate (lysophosphatidic acid or LPA). The next three steps are localized to the endoplasmic reticulum membrane. The enzyme 1-acyl-sn-glycerol-3-phosphate acyltransferase converts LPA into phosphatidic acid (1,2-diacyl-sn-glycerol 3-phosphate) by esterifying an acyl-group to the sn-2 position of the glycerol backbone. Next, magnesium-dependent phosphatidate phosphatase catalyzes the conversion of phosphatidic acid into diacylglycerol. Last, the enzyme diacylglycerol O-acyltransferase synthesizes triacylglycerol from diacylglycerol and a fatty acyl-CoA.

Proteins
Glycerol-3-phosphate acyltransferase 1, mitochondrial (GPAM, Q9HCL2); Glycerol-3-phosphate dehydrogenase [NAD(+)], cytoplasmic (GPD1, P21695); 1-acyl-sn-glycerol-3-phosphate acyltransferase alpha (AGPAT1, Q99943); Diacylglycerol O-acyltransferase 1 (DGAT1, O75907); Phosphatidate phosphatase LPIN1 (LPIN1, Q14693)

Metabolites
Arachidonyl-CoA; Coenzyme A; DG(18:0/22:5(4Z,7Z,10Z,13Z,16Z)/0:0); Dihydroxyacetone phosphate; Glycerol 3-phosphate; Hydrogen Ion; LPA(18:0/0:0); NAD; NADH; Osbondoyl-CoA; PA(18:0/22:5(4Z,7Z,10Z,13Z,16Z)); Phosphate; Stearoyl-CoA; TG(18:0/22:5(4Z,7Z,10Z,13Z,16Z)/20:4(5Z,8Z,11Z,14Z)); Water

Steps
1. NADH + Dihydroxyacetone phosphate + Hydrogen Ion => NAD + Glycerol 3-phosphate; enzyme: Glycerol-3-phosphate dehydrogenase [NAD(+)], cytoplasmic (GPD1)
2. Stearoyl-CoA + Glycerol 3-phosphate => Coenzyme A + LPA(18:0/0:0); enzyme: Glycerol-3-phosphate acyltransferase 1, mitochondrial (GPAM)
3. Osbondoyl-CoA + LPA(18:0/0:0) => Coenzyme A + PA(18:0/22:5(4Z,7Z,10Z,13Z,16Z)); enzyme: 1-acyl-sn-glycerol-3-phosphate acyltransferase alpha (AGPAT1)
4. Water + PA(18:0/22:5(4Z,7Z,10Z,13Z,16Z)) => Phosphate + DG(18:0/22:5(4Z,7Z,10Z,13Z,16Z)/0:0); enzyme: Phosphatidate phosphatase LPIN1 (LPIN1)
5. Arachidonyl-CoA + DG(18:0/22:5(4Z,7Z,10Z,13Z,16Z)/0:0) => Coenzyme A + TG(18:0/22:5(4Z,7Z,10Z,13Z,16Z)/20:4(5Z,8Z,11Z,14Z)); enzyme: Diacylglycerol O-acyltransferase 1 (DGAT1)

Linked pathways
Glycolysis via Dihydroxyacetone phosphate

References
PMID 18238778, PMID 21873652, PMID 16214399, PMID 8944226, PMID 24549054, PMID 7772607, PMID 14702039, PMID 17974005

Pathway: De Novo Triacylglycerol Biosynthesis TG(18:0/22:5(4Z,7Z,10Z,13Z,16Z)/20:4(5Z,8Z,11Z,14Z)) (SMP0018709, PW019584)